One subsystem of AGORA2 Escherichia coli O111 H str 11128, a genome-scale metabolic model of Escherichia coli O111 H str 11128, version 2.01: 9 reactions and 8 genes.

1. Ferrochelatase, Cytosol
   Fe2+ + Protoporphyrin -> 2 H+ + Protoheme  (cytosol)
   Genes: ECO111_RS02640

2. Heme O synthase, EC 2.5.1.-
   Farnesyl diphosphate + H2O + Protoheme -> Heme O + Diphosphate  (cytosol)
   Genes: ECO111_RS02375

3. glutamate-1-semialdehyde aminotransferase, EC 5.4.3.8
   L-Glutamate 1-semialdehyde <-> 5-Amino-4-oxopentanoate  (cytosol)
   Genes: ECO111_RS00800

4. Porphobilinogen Synthase, EC 4.2.1.24
   2 5-Amino-4-oxopentanoate -> 2 H2O + H+ + Porphobilinogen  (cytosol)
   Genes: ECO111_RS02065

5. Hydroxymethylbilane Synthase, EC 2.5.1.61, 4.3.1.8
   H2O + 4 Porphobilinogen -> Hydroxymethylbilane + 4 Ammonium  (cytosol)
   Genes: ECO111_RS24245

6. Uroporphyrinogen-Iii Synthase, EC 4.2.1.75
   Hydroxymethylbilane -> H2O + Uroporphyrinogen III  (cytosol)
   Genes: ECO111_RS24240

7. Uroporphyrinogen Decarboxylase (Uroporphyrinogen Iii), EC 4.1.1.37
   4 H+ + Uroporphyrinogen III -> 4 CO2 + Coproporphyrinogen III  (cytosol)
   Genes: ECO111_RS25305

8. Coproporphyrinogen Oxidase (O2 Required), EC 1.3.3.3
   Coproporphyrinogen III + 2 H+ + O2 -> 2 CO2 + 2 H2O + Protoporphyrinogen IX  (cytosol)
   Genes: ECO111_RS16530

9. uroporphyrinogen decarboxylase (uroporphyrinogen I), EC 4.1.1.37
   UroporphyrinogenI + 4 H+ -> 4 CO2 + Coproporphyrinogen I  (cytosol)
   Genes: ECO111_RS25305

Subsystem: Heme synthesis